Alternate Carbon Metabolism in an organism or community that the file does not name
Subsystem of GCF_001561955.1-checkpoint (canc1993/cheshire-gapfilling), a genome-scale metabolic model of an organism or community that the file does not name. It holds 84 reactions and 67 genes.
The model file names no subsystems; reactions are grouped by the subsystem or pathway that their identifiers have in BiGG, VMH, KEGG or MetaCyc, so a group may be only a fragment of its pathway.

reaction | equation | compartment | EC | gene rule | PMID
5-dehydro-D-gluconate reductase | 5-Dehydro-D-gluconate + H+ + NADPH <=> D-Gluconate + NADP+ | cytosol | 1.1.1.69 | WP_066052208.1 | -
Arabinose-5-phosphate isomerase | D-Ribulose 5-phosphate <=> D-Arabinose 5-phosphate | cytosol | 5.3.1.13 | - | -
Arbutin 6-phosphate glucohydrolase | Arbutin 6-phosphate + H2O => D-Glucose 6-phosphate + Hydroquinone | cytosol | 3.2.1.86 | - | -
Phosphoglucomutase | D-Glucose 1-phosphate <=> D-Glucose 6-phosphate | cytosol | 5.4.2.5 | G_WP_066046830_1 or WP_066048914.1 or WP_066052246.1 or WP_066053419.1 | -
N-acetylmuramate 6-phosphate hydrolase | N-acetylmuramate 6-phosphate + H2O => N-Acetyl-D-glucosamine 6-phosphate + D-Lactate | cytosol | 4.2.1.126 | - | -
N-acetylmannosamine 6-phosphate epimerase | N-Acetyl-D-mannosamine 6-phosphate <=> N-Acetyl-D-glucosamine 6-phosphate | cytosol | 5.1.3.9 | - | -
Alcohol dehydrogenase (methanol) | Methanol + NAD+ <=> Formaldehyde + H+ + NADH | cytosol | 1.1.1.244 | WP_066046859.1 | -
Alcohol dehydrogenase (glycerol) | D-Glyceraldehyde + H+ + NADH <=> Glycerol + NAD+ | cytosol | 1.1.1.72 | G_WP_066046859_1 and WP_066051253.1 | -
Glycerol dehydrogenase | Glycerol + NAD+ => Dihydroxyacetone + H+ + NADH | cytosol | 1.1.1.6 | WP_066053054.1 | -
Dihydroxyacetone phosphotransferase | Dihydroxyacetone + Phosphoenolpyruvate => Dihydroxyacetone phosphate + Pyruvate | cytosol | 2.7.1.121 | WP_066046991.1 | -
Glycerol-3-phosphate dehydrogenase (NADP) | Glycerol 3-phosphate + NADP+ <=> Dihydroxyacetone phosphate + H+ + NADPH | cytosol | 1.1.1.94 | WP_066052635.1 | -
Tagatose-bisphosphate aldolase | D-Tagatose 1,6-biphosphate <=> Dihydroxyacetone phosphate + Glyceraldehyde 3-phosphate | cytosol | 4.1.2.40 | G_WP_066047705_1 or WP_066048502.1 or WP_066053712.1 or (G_WP_066048502_1 and WP_066053712.1) | -
Glycerol kinase | ATP + Glycerol => ADP + Glycerol 3-phosphate + H+ | cytosol | 2.7.1.30 | WP_066053273.1 | -
Glycerol-3-phosphatase | Glycerol 3-phosphate + H2O => Glycerol + Phosphate | cytosol | 3.1.3.21 | WP_066052667.1 | -
Alcohol dehydrogenase (butanol) | NAD+ + Butanol <=> Butanal + H+ + NADH | cytosol | 1.1.1, 1.1.1.- | G_WP_066046859_1 or WP_066048666.1 | -
Butyraldehyde:ferredoxin oxidoreductase | Butanal + H2O + Ferredoxin (oxidized form 4:2) <=> Butyrate (n-C4:0) + 3 H+ + Ferredoxin (reduced form 4:2) | cytosol | - | WP_066050358.1 | -
Pyruvate synthase | 2-Oxobutanoate + CoA + Ferredoxin (oxidized form 4:2) <=> CO2 + H+ + Propanoyl-CoA + Ferredoxin (reduced form 4:2) | cytosol | - | G_WP_066048098_1 and WP_066048100.1 | -
4-methyl-2-oxopentaoate dehydrogenase (ferredoxin) | 4-Methyl-2-oxopentanoate + CoA + Ferredoxin (oxidized form 4:2) <=> CO2 + H+ + Isovaleryl-CoA + Ferredoxin (reduced form 4:2) | cytosol | - | G_WP_066048098_1 and WP_066048100.1 | -
3-methyl-2-oxobutanoate dehydrogenase (ferredoxin) | 3-Methyl-2-oxobutanoate + CoA + Ferredoxin (oxidized form 4:2) <=> CO2 + H+ + Isobutyryl-CoA + Ferredoxin (reduced form 4:2) | cytosol | - | G_WP_066048098_1 and WP_066048100.1 | -
3-methyl-2-oxopentanoate dehydrogenase (ferredoxin) | (S)-3-Methyl-2-oxopentanoate + CoA + Ferredoxin (oxidized form 4:2) <=> CO2 + H+ + 2-Methylbutanoyl-CoA + Ferredoxin (reduced form 4:2) | cytosol | - | G_WP_066048098_1 and WP_066048100.1 | -
3-oxoacid CoA-transferase (Succinyl-CoA: 3-methylbutanoate) | Succinyl-CoA + 3-Methylbutanoic acid <=> Succinate + Isovaleryl-CoA | cytosol | - | WP_066047867.1 | -
Propanoyl-CoA: succinate CoA-transferase | Propanoyl-CoA + Succinate => Propionate (n-C3:0) + Succinyl-CoA | cytosol | 2.8.3.1 | WP_066047867.1 | -
Acetate-CoA ligase (ADP-forming) | ATP + CoA + Propionate (n-C3:0) => ADP + Phosphate + Propanoyl-CoA | cytosol | 6.2.1.13 | - | -
Phosphate acetyltransferase | Phosphate + Propanoyl-CoA => CoA + Propanoyl phosphate | cytosol | 2.3.1.8 | WP_066051973.1 | -
Propionate kinase | ADP + Propanoyl phosphate <=> ATP + Propionate (n-C3:0) | cytosol | 2.7.2.15 | WP_066051976.1 | -
Allantoate amidohydrolase | Allantoate + 2 H+ + 2 H2O => CO2 + 2 Ammonium + (-)-Ureidoglycolate | cytosol | 3.5.3.9 | WP_066051440.1 | -
Altronate hydrolase | D-Altronate => 2-Dehydro-3-deoxy-D-gluconate + H2O | cytosol | 4.2.1.7 | WP_066049690.1 | -
2-dehydro-3-deoxygluconokinase | 2-Dehydro-3-deoxy-D-gluconate + ATP => 2-Dehydro-3-deoxy-D-gluconate 6-phosphate + ADP + H+ | cytosol | 2.7.1.45 | WP_066048450.1 | -
N-acetyl-D-mannosamine kinase | N-Acetyl-D-mannosamine + ATP => N-Acetyl-D-mannosamine 6-phosphate + ADP + H+ | cytosol | 2.7.1.60 | G_WP_066048497_1 or WP_066049821.1 | -
L-fucose isomerase | D Arabinose <=> D-Ribulose | cytosol | 5.3.1.3 | WP_066049169.1 | -
6-phospho-beta-glucosidase | H2O + 6pgg c => D-Glucose 6-phosphate + D-Glucose | cytosol | - | - | -
3,5-cyclic-nucleotide phosphodiesterase | H2O + Cyclic diguanosine monophosphate => H+ + 5-Phosphoguanylyl(3->5)guanosine | cytosol | - | G_WP_066048123_1 or WP_066049012.1 or WP_066049808.1 or WP_066049911.1 or WP_066051640.1 or WP_072743365.1 or WP_082754298.1 | -
Cytidine hydrolase | Cytidine + H2O => Cytosine + D-Ribose | cytosol | 3.2.2.8 | G_WP_066049853_1 or WP_066049855.1 | -
Ribokinase | ATP + D-Ribose => ADP + H+ + Alpha-D-Ribose 5-phosphate | cytosol | 2.7.1.15 | G_WP_066046507_1 or WP_066049542.1 or WP_066049758.1 | -
Phosphopentomutase | Alpha-D-Ribose 1-phosphate <=> Alpha-D-Ribose 5-phosphate | cytosol | 5.4.2, 5.4.2.2, 5.4.2.7 | G_WP_066046830_1 or WP_066047818.1 | -
Ribose 5-phosphate phosphatase | H2O + Alpha-D-Ribose 5-phosphate => Phosphate + D-Ribose | cytosol | - | WP_066052667.1 | -
Deoxyribokinase | ATP + Deoxyribose => 2-Deoxy-D-ribose 5-phosphate + ADP + H+ | cytosol | 2.7.1.15 | WP_066049758.1 | -
Deoxyribose-phosphate aldolase | 2-Deoxy-D-ribose 5-phosphate => Acetaldehyde + Glyceraldehyde 3-phosphate | cytosol | 4.1.2.4 | WP_066052335.1 | -
Acetaldehyde:ferredoxin oxidoreductase | Acetaldehyde + H2O + Ferredoxin (oxidized form 4:2) => Acetate + 3 H+ + Ferredoxin (reduced form 4:2) | cytosol | - | WP_066050358.1 | -
Phosphopentomutase 2 (deoxyribose) | 2-Deoxy-D-ribose 1-phosphate <=> 2-Deoxy-D-ribose 5-phosphate | cytosol | 5.4.2.7 | WP_066047818.1 | -
Beta-fructofuranosidase | H2O + Sucrose 6-phosphate => D-Fructose + D-Glucose 6-phosphate | cytosol | 3.2.1.26 | - | -
Hexokinase (D-fructose:ATP) | ATP + D-Fructose => ADP + D-Fructose 6-phosphate + H+ | cytosol | 2.7.1.4 | WP_066046507.1 | -
D-fructose 6-phosphate phosphatase | D-Fructose 6-phosphate + H2O => D-Fructose + Phosphate | cytosol | - | WP_066052667.1 | -
Mannitol-1-phosphate 5-dehydrogenase | D-Mannitol 1-phosphate + NAD+ <=> D-Fructose 6-phosphate + H+ + NADH | cytosol | 1.1.1.17 | - | -
Formyl-CoA Transferase | Formyl-CoA + Oxalate <=> Formate + Oxalyl-CoA | cytosol | 2.8.3.16 | G_WP_066047836_1 or WP_066051462.1 | -
L-galactonate oxidoreductase | L-Galactonate + NAD+ => H+ + NADH + D-Tagaturonate | cytosol | 1.1.1. | G_WP_082754226_1 or WP_082754410.1 | -
Tagaturonate reductase | D-Altronate + NAD+ <=> H+ + NADH + D-Tagaturonate | cytosol | 1.1.1.58 | - | -
Galactokinase | ATP + D-Galactose <=> ADP + Alpha-D-Galactose 1-phosphate + H+ | cytosol | 2.7.1.6 | - | -
UDPglucose--hexose-1-phosphate uridylyltransferase | Alpha-D-Galactose 1-phosphate + UDPglucose <=> D-Glucose 1-phosphate + UDPgalactose | cytosol | 2.7.7.12 | WP_066048232.1 | -
UDPglucose 4-epimerase | UDPglucose <=> UDPgalactose | cytosol | 5.1.3.2 | - | -
Galactitol-1-phosphate dehydrogenase | Galactitol 1-phosphate + NAD+ <=> H+ + NADH + D-Tagatose 6-phosphate | cytosol | 1.1.1.251, 1.1.1. | WP_082754226.1 | -
Phosphofructokinase | ATP + D-Tagatose 6-phosphate => ADP + H+ + D-Tagatose 1,6-biphosphate | cytosol | 2.7.1.56 | G_WP_066048499_1 or WP_066048502.1 or WP_066054021.1 | -
Glucuronate isomerase (D-glucuronate) | D-Glucuronate <=> D-Fructuronate | cytosol | 5.3.1.12 | - | -
Mannonate oxidoreductase | D-Mannonate + NAD+ <=> D-Fructuronate + H+ + NADH | cytosol | 1.1.1.57 | WP_066048456.1 | -
Hydroxypyruvate isomerase | Hydroxypyruvate <=> 2-Hydroxy-3-oxopropanoate | cytosol | 5.3.1.22 | - | -
Tartronate semialdehyde reductase | 2-Hydroxy-3-oxopropanoate + H+ + NADH <=> (R)-Glycerate + NAD+ | cytosol | 1.1.1.60 | WP_066051867.1 | -
Hydroxypyruvate reductase (NADH) | H+ + Hydroxypyruvate + NADH => (R)-Glycerate + NAD+ | cytosol | 1.1.1.81 | WP_066053315.1 | -
B-galactosidase | H2O + Lactose => D-Galactose + D-Glucose | periplasm | 3.2.1.23 | - | -
Lacaldehyde reductase (S-propane-1,2-diol forming) | H+ + L-Lactaldehyde + NADH <=> (S)-Propane-1,2-diol + NAD+ | cytosol | 1.1.1.77 | WP_066046859.1 | -
Propanediol dehydratase | (S)-Propane-1,2-diol => H2O + Propanal | cytosol | 4.2.1.28 | - | -
Propanal:ferredoxin oxidoreductase | H2O + Propanal + Ferredoxin (oxidized form 4:2) => 3 H+ + Propionate (n-C3:0) + Ferredoxin (reduced form 4:2) | cytosol | - | WP_066050358.1 | -
2-methylcitrate dehydratase | 2-Methylcitrate => Cis-2-Methylaconitate + H2O | cytosol | 4.2.1.79 | - | -
2-methylisocitrate dehydratase | Cis-2-Methylaconitate + H2O <=> Methylisocitrate | cytosol | 4.2.1.99 | WP_066048211.1 | -
D-mannonate hydrolyase | D-Mannonate => 2-Dehydro-3-deoxy-D-gluconate + H2O | cytosol | 4.2.1.8 | WP_066048453.1 | -
Maltose trehalose isomerase | Trehalose <=> Maltose | cytosol | 5.4.99.16 | - | -
Amylomaltase (maltotriose) | Maltose + Maltotriose => D-Glucose + Maltotetraose | cytosol | 2.4.1.25 | WP_066046851.1 | -
Amylomaltase (maltotetraose) | Maltose + Maltotetraose => D-Glucose + Maltopentaose | cytosol | 2.4.1.25 | WP_066046851.1 | -
Amylomaltase (maltopentaose) | Maltose + Maltopentaose => D-Glucose + Maltohexaose | cytosol | 2.4.1.25 | WP_066046851.1 | -
Amylomaltase (maltohexaose) | Maltose + Maltohexaose => D-Glucose + Maltoheptaose | cytosol | 2.4.1.25 | WP_066046851.1 | -
Maltodextrin glucosidase (maltoheptaose) | H2O + Maltoheptaose => D-Glucose + Maltohexaose | cytosol | 3.2.1.20 | WP_066053791.1 | -
Maltodextrin glucosidase (maltohexaose) | H2O + Maltohexaose => D-Glucose + Maltopentaose | cytosol | 3.2.1.20 | WP_066053791.1 | -
Maltodextrin glucosidase (maltopentaose) | H2O + Maltopentaose => D-Glucose + Maltotetraose | cytosol | 3.2.1.74 | WP_066053791.1 | -
Maltodextrin glucosidase (maltotetraose) | H2O + Maltotetraose => D-Glucose + Maltotriose | cytosol | - | WP_066053791.1 | -
Maltodextrin glucosidase (maltotriose) | H2O + Maltotriose => D-Glucose + Maltose | cytosol | 3.2.1.20 | WP_066053791.1 | -
2-Oxobutanoate formate lyase | 2-Oxobutanoate + CoA => Formate + Propanoyl-CoA | cytosol | 2.3.1.54 | G_WP_066049590_1 or WP_066051631.1 or WP_072743541.1 or (G_WP_066049590_1 and WP_072743541.1) or (G_WP_066051631_1 and WP_066051634.1) | -
Phenylacetate-CoA ligase | ATP + CoA + Phenylacetic acid => AMP + Phenylacetyl-CoA + Diphosphate | cytosol | 6.2.1.30 | WP_066048576.1 | -
Phosphomannomutase | D-Mannose 1-phosphate <=> D-Mannose 6-phosphate | cytosol | 5.4.2.8 | G_WP_066046830_1 or WP_066053419.1 | -
Mannose 6-phosphate phosphatase | H2O + D-Mannose 6-phosphate => D-Mannose + Phosphate | cytosol | - | G_WP_066049099_1 or WP_066052667.1 | -
Hexokinase (D-mannose:ATP) | ATP + D-Mannose => ADP + H+ + D-Mannose 6-phosphate | cytosol | 2.7.1.7 | - | -
Sucrose hydrolyzing enzyme | H2O + Sucrose => D-Fructose + D-Glucose | cytosol | 3.2.1.48 | - | -
Trehalose-6-phosphate hydrolase | H2O + Alpha,alpha'-Trehalose 6-phosphate => D-Glucose 6-phosphate + D-Glucose | cytosol | 3.2.1.93 | - | -
Uridine hydrolase | H2O + Uridine => D-Ribose + Uracil | cytosol | 3.2.2.3 | G_WP_066049853_1 or WP_066049855.1 | -
Xylose isomerase | D-Xylose <=> D-Xylulose | cytosol | 5.3.1.5 | - | -
Xylulokinase | ATP + D-Xylulose => ADP + H+ + D-Xylulose 5-phosphate | cytosol | 2.7.1.17 | - | -